SRR9220769.asm1 (Gibbons-Lab/2021_microbiome_course_data): Citric Acid Cycle
Organism: an organism or community that the file does not name
7 reactions and 7 genes.
The model file names no subsystems; reactions are grouped by the subsystem or pathway that their identifiers have in BiGG, VMH, KEGG or MetaCyc, so a group may be only a fragment of its pathway.

1. 2-Oxogluterate dehydrogenase, EC 1.2.1.52, 1.2.4.2, 1.8.1.4, 2.3.1.61
   2-Oxoglutarate + CoA + NAD+ -> CO2 + NADH + Succinyl-CoA  (cytosol)
   Genes: k141_48_49 or k141_48_50 or (k141_39_156 and k141_48_50) or (k141_48_49 and k141_48_50)
   Rhea 27786, 27787; KEGG R08549; MetaNetX MNXR95655

2. FRD, EC 1.3.5.1
   FADH2 + Fumarate -> FAD + Succinate  (cytosol)
   Genes: k141_23_324
   Rhea 30343, 30344; KEGG R00408; MetaNetX MNXR99636

3. Fumarate reductase
   Fumarate + Menaquinol 8 -> Menaquinone 8 + Succinate  (cytosol)
   Genes: k141_23_324
   Rhea 29215, 29216; MetaNetX MNXR99637

4. Fumarate reductase, EC 1.3.99.1
   2-Demethylmenaquinol 8 + Fumarate -> 2-Demethylmenaquinone 8 + Succinate  (cytosol)
   Genes: k141_23_324
   MetaNetX MNXR99639

5. Malate dehydrogenase, EC 1.1.1.299, 1.1.1.37
   L-Malate + NAD+ <-> H+ + NADH + Oxaloacetate  (cytosol)
   Genes: k141_12_121
   Rhea 21432, 21433; KEGG R00342; MetaNetX MNXR101439

6. 2 oxoglutarate decarboxylase, EC 4.1.1.71
   2-Oxoglutarate + H+ -> CO2 + Succinic semialdehyde  (cytosol)
   Genes: k141_0_25 or k141_12_183
   Rhea 10524, 10525; KEGG R00272; MetaNetX MNXR102243

7. Succinate dehydrogenase, EC 1.3.5.1
   FADH2 + Fumarate -> FAD + Succinate  (cytosol)
   Genes: k141_23_324
   Rhea 30343, 30344; KEGG R00408; MetaNetX MNXR99636

Genes: k141_48_49, k141_48_50, k141_39_156, k141_23_324, k141_12_121, k141_0_25, k141_12_183